SRR9221915.asm1 (Gibbons-Lab/2021_microbiome_course_data): Cysteine Metabolism
Organism: an organism or community that the file does not name
12 reactions and 9 genes.
The model file names no subsystems; reactions are grouped by the subsystem or pathway that their identifiers have in BiGG, VMH, KEGG or MetaCyc, so a group may be only a fragment of its pathway.

1. 3-sulfino-alanine transaminase (irreversible), EC 2.6.1.1
   3-Sulfino-L-alanine + 2-Oxoglutarate + H+ ⇌ 3-Sulfinopyruvate + L-Glutamate  (cytosol)
   Genes: k141_54_132 or k141_54_358
   MetaNetX MNXR94980

2. Alanyl aminopeptidase (cys-gly), EC 3.4.11.1, 3.4.11.2, 3.4.11.23, 3.4.13.-, 3.4.13.18
   Cys Gly + H2O → L-Cysteine + Glycine  (cytosol)
   Genes: k141_39_7 or k141_54_316 or k141_54_530 or (k141_39_136 and k141_54_530)
   Rhea 28783, 28784; KEGG R00899; MetaNetX MNXR95828

3. Cysteine desulfurase
   L-Cysteine ⇌ L-Alanine + Sulfur  (cytosol)
   Genes: k141_39_7
   MetaNetX MNXR138195

4. Cysteine transaminase, EC 2.6.1.1, 2.6.1.3
   2-Oxoglutarate + L-Cysteine → L-Glutamate + Mercaptopyruvate  (cytosol)
   Genes: k141_54_132 or k141_54_358
   Rhea 17441, 17442; KEGG R00895, R00896; MetaNetX MNXR96990

5. ASPA2
   3-Sulfino-L-alanine + 2-Oxoglutarate + H+ → 3-Sulfinopyruvate + L-Glutamate  (cytosol)
   Genes: k141_54_358

6. Serine O-acetyltransferase, EC 2.3.1.30
   Acetyl-CoA + L-Serine ⇌ O-Acetyl-L-serine + CoA  (cytosol)
   Genes: k141_39_319
   Rhea 24560, 24561; KEGG R00586; MetaNetX MNXR104275

7. Cysteine synthase  Thiosulfate, EC 2.5.1.47, 2.5.1.49, 4.2.99.8
   O-Acetyl-L-serine + Reduced thioredoxin + Thiosulfate → Acetate + L-Cysteine + H+ + Sulfite + Oxidized thioredoxin  (cytosol)
   Genes: k141_39_5
   KEGG R04859; MetaNetX MNXR95636

8. Sulfite reductase (NADPH2), EC 1.8.1.2
   5 H+ + 3 NADPH + Sulfite → 3 H2O + Hydrogen sulfide + 3 NADP+  (cytosol)
   Genes: k141_39_257
   Rhea 13801, 13802; KEGG R00858; MetaNetX MNXR104650

9. Cysteine synthase, EC 2.5.1.47, 2.5.1.65
   O-Acetyl-L-serine + Hydrogen sulfide → Acetate + L-Cysteine + H+  (cytosol)
   Genes: k141_39_5
   Rhea 14829, 14830; KEGG R00897; MetaNetX MNXR97007

10. Cysteine synthase, EC 2.5.1.47, 2.5.1.65
   O-Acetyl-L-serine + Hydrogen sulfide → Acetate + L-Cysteine + H+  (cytosol)
   Genes: k141_39_5
   Rhea 14829, 14830; KEGG R00897; MetaNetX MNXR97007

11. O-acetyl-L-serine sulfhydrylase, EC 2.5.1.47
   O-Acetyl-L-serine + Thiosulfate → Acetate + S-Sulfo-L-cysteine  (cytosol)
   Genes: k141_39_5
   Rhea 30891, 30892; KEGG R03132; MetaNetX MNXR95415

12. S-sulfo-L-cysteine sulfite lyase
   2 Reduced glutathione + S-Sulfo-L-cysteine → L-Cysteine + Oxidized glutathione + H+ + Sulfite  (cytosol)
   MetaNetX MNXR104299